One subsystem of AGORA2 Escherichia coli P0302293 8, a genome-scale metabolic model of Escherichia coli P0302293 8, version 2.01: 11 reactions and 24 genes.

- D-Glutamate <=> L-glutamate in the cytosol. glutamate racemase (EC 5.1.1.3), encoded by 1116077.3.2952.peg or 1116077.3.4620.peg. MetaNetX MNXR31606.
- 4-Aminobutanoate + 2-Oxoglutarate <=> L-glutamate + Succinic semialdehyde in the cytosol. 4-aminobutyrate transaminase (EC 2.6.1.19), encoded by ECP03022938_RS09295 or ECP03022938_RS16090. MetaNetX MNXR30569.
- 2-Oxoglutarate + L-alanine <=> L-glutamate + Pyruvate in the cytosol. L-Alanine Transaminase (EC 2.6.1.2), encoded by 1116077.3.2730.peg. Rhea 19456; KEGG R00258; MetaNetX MNXR95698.
- ATP + L-glutamate + Ammonium => ADP + L-glutamine + proton + hydrogenphosphate in the cytosol. Glutamine Synthetase (EC 6.3.1.2), encoded by 1116077.3.4511_18.peg. Rhea 16172; KEGG R00253; MetaNetX MNXR100024.
- L-glutamine + Water => L-glutamate + Ammonium in the cytosol. glutaminase (EC 1.4.1.13, 1.4.7.1, 3.5.1.2, 3.5.1.38, 4.3.3.6, 6.3.4.2, 6.3.5.2, 6.3.5.4, 6.3.5.5), encoded by 1116077.3.1863.peg or 1116077.3.780.peg. Rhea 15892; KEGG R00256; MetaNetX MNXR100030.
- L-glutamate + proton => 4-Aminobutanoate + Carbon dioxide in the cytosol. Glutamate Decarboxylase (EC 4.1.1.15), encoded by ECP03022938_RS15435 or ECP03022938_RS28060 or ECP03022938_RS26730 or ECP03022938_RS04825 or ECP03022938_RS04830 or ECP03022938_RS15665. Rhea 17788; KEGG R00261; MetaNetX MNXR95942.
- L-glutamate + Water + Nicotinamide adenine dinucleotide phosphate <=> 2-Oxoglutarate + proton + Nicotinamide adenine dinucleotide phosphate - reduced + Ammonium in the cytosol. glutamate dehydrogenase (NADP) (EC 1.4.1.4), encoded by 1116077.3.2079_8.peg. MetaNetX MNXR82980.
- 2 L-glutamate + Nicotinamide adenine dinucleotide phosphate <=> 2-Oxoglutarate + L-glutamine + proton + Nicotinamide adenine dinucleotide phosphate - reduced in the cytosol. L-Glutamate:NADP+ oxidoreductase (transaminating) (EC 1.4.1.13), encoded by ECP03022938_RS06325 and (ECP03022938_RS06320 or ECP03022938_RS09440). MetaNetX MNXR31609.
- 2-Oxoglutarate + L-glutamine + proton + Nicotinamide adenine dinucleotide - reduced => 2 L-glutamate + Nicotinamide adenine dinucleotide in the cytosol. glutamate synthase (NADH2) (EC 1.4.1.13), encoded by 1116077.3.2974_2.peg or 1116077.3.3122_2.peg or 1116077.3.3399_2.peg or 1116077.3.3805_1.peg or 1116077.3.3806_2.peg. MetaNetX MNXR31608.
- 1-Pyrroline-5-carboxylate + 2 Water + Nicotinamide adenine dinucleotide => L-glutamate + proton + Nicotinamide adenine dinucleotide - reduced in the cytosol. 1-pyrroline-5-carboxylate dehydrogenase (EC 1.5.1.12), encoded by ECP03022938_RS17665. MetaNetX MNXR69619.
- L-Glutamate 5-semialdehyde + Water + Nicotinamide adenine dinucleotide => L-glutamate + 2 proton + Nicotinamide adenine dinucleotide - reduced in the cytosol. 1-pyrroline-5-carboxylate dehydrogenase (EC 1.5.1.12), encoded by ECP03022938_RS17665. MetaNetX MNXR32297.

Genes: ECP03022938_RS09295, ECP03022938_RS16090, 1116077.3.2730.peg, 1116077.3.4511_18.peg, ECP03022938_RS15435, ECP03022938_RS28060, ECP03022938_RS26730, ECP03022938_RS04825, ECP03022938_RS04830, ECP03022938_RS15665, 1116077.3.2079_8.peg, 1116077.3.1863.peg, 1116077.3.780.peg, ECP03022938_RS06325, ECP03022938_RS06320, ECP03022938_RS09440, 1116077.3.2952.peg, 1116077.3.4620.peg, 1116077.3.2974_2.peg, 1116077.3.3122_2.peg, 1116077.3.3399_2.peg, 1116077.3.3805_1.peg, 1116077.3.3806_2.peg, ECP03022938_RS17665

Subsystem: Glutamate metabolism